One subsystem of AGORA2 Staphylococcus aureus M0252, a genome-scale metabolic model of Staphylococcus aureus M0252, version 2.01: 10 reactions and 9 genes.

reaction | equation | compartment | EC | gene rule | PMID
5aizc decarboxylase | 5-amino-1-(5-phospho-D-ribosyl)imidazole-4-carboxylate + H+ -> 5-amino-1-(5-phospho-D-ribosyl)imidazole + CO2 | cytosol | 4.1.1.21 | (SY9_RS13885 and SY9_RS13890) or SY9_RS13890 or SY9_RS13885 | -
adenosine hydrolase | Adenosine + H2O -> Adenine + D-ribose | cytosol | 3.2.2.8 | SY9_RS09985 | -
Purine-Nucleoside Phosphorylase (Deoxyadenosine) | 2-deoxyadenosine + phosphate <-> 2-Deoxy-D-ribose 1-phosphate + Adenine | cytosol | 2.4.2.1 | SY9_RS06020 or SY9_RS09465 | -
Purine-Nucleoside Phosphorylase (Deoxyguanosine) | Deoxyguanosine + phosphate <-> 2-Deoxy-D-ribose 1-phosphate + Guanine | cytosol | 2.4.2.1, 2.4.2.4 | SY9_RS09465 or SY9_RS06020 | -
Purine-Nucleoside Phosphorylase (Deoxyinosine) | Deoxyinosine + phosphate <-> 2-Deoxy-D-ribose 1-phosphate + Hypoxanthine | cytosol | 2.4.2.1, 2.4.2.4 | SY9_RS06020 or SY9_RS09465 | -
Purine-Nucleoside Phosphorylase (Inosine) | Inosine + phosphate <-> Hypoxanthine + alpha-D-Ribose 1-phosphate | cytosol | 2.4.2.1, 2.4.2.15 | SY9_RS06020 or SY9_RS09465 | -
Purine-Nucleoside Phosphorylase (Guanosine) | Guanosine + phosphate <-> Guanine + alpha-D-Ribose 1-phosphate | cytosol | 2.4.2.1, 2.4.2.15 | SY9_RS06020 or SY9_RS09465 | -
5-Nucleotidase (IMP) | H2O + IMP -> Inosine + phosphate | cytosol | 3.1.3.5, 3.1.3.99 | SY9_RS08965 | -
xanthine phosphoribosyltransferase | 5-Phospho-alpha-D-ribose 1-diphosphate + Xanthine -> Diphosphate + Xanthosine 5-phosphate | cytosol | 2.4.2.22, 2.4.2.8 | 1157019.3.1334.peg | -
Xanthine phosphoribosyltransferase, reversible | Diphosphate + Xanthosine 5-phosphate <-> 5-Phospho-alpha-D-ribose 1-diphosphate + Xanthine | cytosol | 2.4.2.22, 2.4.2.8 | SY9_RS11185 or SY9_RS10680 | -

Genes: SY9_RS13885, SY9_RS13890, SY9_RS09985, SY9_RS08965, SY9_RS06020, SY9_RS09465, 1157019.3.1334.peg, SY9_RS11185, SY9_RS10680

Subsystem: Purine catabolism